Ubiquinone and other terpenoid-quinone biosynthesis in Bacillus toyonensis BAG1O 2
Subsystem of AGORA2 Bacillus toyonensis BAG1O 2, a genome-scale metabolic model of Bacillus toyonensis BAG1O 2, version 2.01. It holds 25 reactions and 13 genes.

1. Chorismate pyruvate lyase, EC 4.1.3.40
   chorismate => 4-hydroxybenzoate + Pyruvate  (cytosol)

2. Hydroxybenzoate octaprenyltransferase, EC 2.5.1.39
   4-hydroxybenzoate + all-trans-Octaprenyl diphosphate => 3-Octaprenyl-4-hydroxybenzoate + Diphosphate  (cytosol)

3. Octaprenyl-hydroxybenzoate decarboxylase, EC 4.1.1.-
   3-Octaprenyl-4-hydroxybenzoate + H+ => 2-Octaprenylphenol + CO2  (cytosol)

4. 2-Octaprenylphenol hydroxylase (anaerobic)
   2-Octaprenylphenol + 2 ATP + 3 H2O + NAD+ => 2-Octaprenyl-6-hydroxyphenol + 2 ADP + 3 H+ + NADH + 2 phosphate  (cytosol)

5. 2-octaprenyl-6-hydroxyphenol methylase, EC 2.1.1.222, 2.1.1.64
   2-Octaprenyl-6-hydroxyphenol + S-Adenosyl-L-methionine => 2-Octaprenyl-6-methoxyphenol + S-Adenosyl-L-homocysteine + H+  (cytosol)

6. 2-octaprenyl-6-methoxyphenol hydroxylase (anaerobic), EC 1.14.13.-
   2-Octaprenyl-6-methoxyphenol + 2 ATP + 3 H2O + NAD+ => 2-Octaprenyl-6-methoxy-1,4-benzoquinol + 2 ADP + 3 H+ + NADH + 2 phosphate  (cytosol)

7. 2-Octaprenyl-6-methoxy-benzoquinol methylase, EC 2.1.1.201
   2-Octaprenyl-6-methoxy-1,4-benzoquinol + S-Adenosyl-L-methionine => 2-Octaprenyl-3-methyl-6-methoxy- 1,4-benzoquinol + S-Adenosyl-L-homocysteine + H+  (cytosol)

8. 2-Octaprenyl-3-methyl-6-methoxy-1,4-benzoquinol hydroxylase (anaerobic), EC 1.14.13.-
   2-Octaprenyl-3-methyl-6-methoxy- 1,4-benzoquinol + 2 ATP + 3 H2O + NAD+ => 2-Octaprenyl-3-methyl-5-hydroxy-6-methoxy-1,4-benzoquinol + 2 ADP + 3 H+ + NADH + 2 phosphate  (cytosol)

9. 3-Dimethylubiquinonol 3-methyltransferase, EC 2.1.1.64
   2-Octaprenyl-3-methyl-5-hydroxy-6-methoxy-1,4-benzoquinol + S-Adenosyl-L-methionine => S-Adenosyl-L-homocysteine + H+ + Ubiquinol-8  (cytosol)

10. S-adenosylmethione,2-demthylmenaquinone methyltransferase (menaquinone 7)
   S-Adenosyl-L-homocysteine + Menaquinol 7 + NADP+ => 2-Demethylmenaquinone 7 + S-Adenosyl-L-methionine + NADPH  (cytosol)

11. 1,4-dihydroxy-2-naphthoate polyprenyltransferase, EC 2.5.1.74
   2-Demethylmenaquinone 7 + CO2 + NADH + Diphosphate => 1,4-Dihydroxy-2-naphthoate + all-trans-Heptaprenyl diphosphate + NAD+  (cytosol)

12. 1,4-dihydroxy-2-naphthoate octaprenyltransferase
   1,4-Dihydroxy-2-naphthoate + all-trans-Octaprenyl diphosphate => 2-Demethylmenaquinone 8 + CO2 + H+ + Diphosphate  (cytosol)
   Genes: 1053168.3.661.peg

13. S-adenosylmethione:2-demthylmenaquinone methyltransferase (menaquinone 8)
   2-Demethylmenaquinone 8 + S-Adenosyl-L-methionine => S-Adenosyl-L-homocysteine + H+ + Menaquinone 8  (cytosol)
   Genes: Bacillus_toyonensis_BAG1O_2__.RAST.CDS.2282 or Bacillus_toyonensis_BAG1O_2__.RAST.CDS.2281 or Bacillus_toyonensis_BAG1O_2__.RAST.CDS.2280 or Bacillus_toyonensis_BAG1O_2__.RAST.CDS.4917

14. 2-heptaprenyl-1,4-naphthoquinone methyltransferase (EC 2.1.1.163), EC 2.1.1.-
   S-Adenosyl-L-methionine + Demethylphylloquinone <=> S-Adenosyl-L-homocysteine + H+ + phylloquinone  (cytosol)
   Genes: Bacillus_toyonensis_BAG1O_2__.RAST.CDS.4917 or Bacillus_toyonensis_BAG1O_2__.RAST.CDS.2280 or Bacillus_toyonensis_BAG1O_2__.RAST.CDS.2281 or Bacillus_toyonensis_BAG1O_2__.RAST.CDS.2282

15. 1,4-dihydroxy-2-naphthoate octaprenyltransferase, EC 2.5.1.74
   1,4-Dihydroxy-2-naphthoate + H+ + all-trans-Octaprenyl diphosphate => 2-Demethylmenaquinol 8 + CO2 + Diphosphate  (cytosol)

16. S-adenosylmethione:2-demthylmenaquinole methyltransferase (menaquinone 8), EC 2.1.1.163
   2-Demethylmenaquinol 8 + S-Adenosyl-L-methionine => S-Adenosyl-L-homocysteine + H+ + Menaquinol 8  (cytosol)

17. 2 succinyl 6 hydroxy 2 4 cyclohexadiene 1 carboxylate synthase, EC 4.2.99.20, 2.2.1.9
   2-Oxoglutarate + H+ + Isochorismate <=> 2-Succinyl-6-hydroxy-2,4-cyclohexadiene-1-carboxylate + CO2 + Pyruvate  (cytosol)

18. O-succinylbenzoate-CoA synthase, EC 4.2.1.-
   2-Succinyl-6-hydroxy-2,4-cyclohexadiene-1-carboxylate => H2O + o-Succinylbenzoate  (cytosol)
   Genes: 1053168.3.667.peg

19. o-succinylbenzoate-CoA ligase, EC 6.2.1.26
   ATP + CoA + o-Succinylbenzoate => AMP + Diphosphate + O-Succinylbenzoyl-CoA  (cytosol)
   Genes: 1053168.3.666.peg

20. 1,4-dihydroxy-2-naphthoyl-CoA synthase
   H+ + O-Succinylbenzoyl-CoA => 1,4-Dihydroxy-2-naphthoyl-CoA + H2O  (cytosol)
   Genes: Bacillus_toyonensis_BAG1O_2__.RAST.CDS.667

21. 1,4-dihydroxy-2-naphthoyl-CoA hydrolase
   1,4-Dihydroxy-2-naphthoyl-CoA + H2O => CoA + 1,4-Dihydroxy-2-naphthoate + H+  (cytosol)
   Genes: 1053168.3.623.peg

22. naphthoate synthase, EC 4.1.3.36
   O-Succinylbenzoyl-CoA => CoA + 1,4-Dihydroxy-2-naphthoate  (cytosol)
   Genes: 1053168.3.665.peg

23. isochorismate synthase, EC 5.4.99.6
   chorismate <=> Isochorismate  (cytosol)
   Genes: 1053168.3.662.peg

24. 2-succinyl-5-enolpyruvyl-6-hydroxy-3-cyclohexene-1-carboxylic-acid synthase, EC 2.2.1.9
   2-Oxoglutarate + H+ + Isochorismate => 2-Succinyl-5-enolpyruvyl-6-hydroxy-3-cyclohexene-1-carboxylate + CO2  (cytosol)
   Genes: 1053168.3.663.peg

25. 2-succinyl-6-hydroxy-2,4-cyclohexadiene-1-carboxylate synthase, EC 4.2.99.20
   2-Succinyl-5-enolpyruvyl-6-hydroxy-3-cyclohexene-1-carboxylate => 2-Succinyl-6-hydroxy-2,4-cyclohexadiene-1-carboxylate + Pyruvate  (cytosol)
   Genes: 1053168.3.664.peg

Genes: Bacillus_toyonensis_BAG1O_2__.RAST.CDS.2282, Bacillus_toyonensis_BAG1O_2__.RAST.CDS.2281, Bacillus_toyonensis_BAG1O_2__.RAST.CDS.2280, Bacillus_toyonensis_BAG1O_2__.RAST.CDS.4917, 1053168.3.661.peg, Bacillus_toyonensis_BAG1O_2__.RAST.CDS.667, 1053168.3.662.peg, 1053168.3.623.peg, 1053168.3.665.peg, 1053168.3.663.peg, 1053168.3.664.peg, 1053168.3.666.peg, 1053168.3.667.peg